One subsystem of ZS_bin_18_pep (JianfengLiu1/Biohydrogen_GEMs_iMeta), a genome-scale metabolic model of an organism or community that the file does not name: 5 reactions and 3 genes.
The model file names no subsystems; reactions are grouped by the subsystem or pathway that their identifiers have in BiGG, VMH, KEGG or MetaCyc, so a group may be only a fragment of its pathway.

1. A6PAG
   ATP + D-Galactose → ADP + D-Galactose 6-phosphate + H+  (cytosol)

2. CD6P
   CTP + D-Fructose 6-phosphate → CDP + D-Fructose 1,6-bisphosphate + H+  (cytosol)
   Genes: ZS_bin_18_GM000415

3. D Fructose 1 phosphate D glyceraldehyde 3 phosphate lyase, EC 4.1.2.13
   D-Fructose 1-phosphate ⇌ Dihydroxyacetone phosphate + D-Glyceraldehyde  (cytosol)
   Genes: ZS_bin_18_GM000527 or ZS_bin_18_GM000538

4. ID6P
   D-Fructose 6-phosphate + ITP → D-Fructose 1,6-bisphosphate + H+ + IDP  (cytosol)
   Genes: ZS_bin_18_GM000415

5. UTP:D-fructose-6-phosphate 1-phosphotransferase EC:2.7.1.11
   D-Fructose 6-phosphate + UTP → D-Fructose 1,6-bisphosphate + H+ + UDP  (cytosol)
   Genes: ZS_bin_18_GM000415

Subsystem: Fructose and mannose metabolism